AGORA2 Klebsiella pneumoniae 361 1301: Pentose phosphate pathway
Organism: Klebsiella pneumoniae 361 1301
31 reactions and 74 genes.
Reactions are grouped by the subsystem they have in other AGORA2 strains.

- ATP + 2-deoxy-D-ribose → 2-deoxy-D-ribose 5-phosphate(2-) + ADP + H+ in the cytoplasm. Deoxyribokinase (EC 2.7.1.15), encoded by J050_RS05640 or WP_002882537.1 or J050_RS16165 or J050_RS09785 or WP_004153884.1 or WP_002886941.1 or J050_RS10155. Rhea 30874; KEGG R02750; MetaNetX MNXR97781.
- 2-deoxy-D-ribose 5-phosphate(2-) ⇌ Acetaldehyde + Glyceraldehyde 3-phosphate in the cytoplasm. 2-Deoxy-D-ribose-5-phosphate acetaldehyde-lyase (EC 4.1.2.4), encoded by J050_RS11905 or J050_RS16290. MetaNetX MNXR50871.
- Glyceraldehyde 3-phosphate + Sedoheptulose 7-phosphate ⇌ D-Erythrose 4-phosphate + D-Fructose 6-phosphate in the cytoplasm. Transaldolase (EC 2.2.1.2), encoded by J050_RS12045 or J050_RS13345 or J050_RS07250 or WP_002887897.1 or WP_002913732.1 or WP_002915043.1 or WP_004151180.1. KEGG R01827; MetaNetX MNXR104715.
- Sedoheptulose 1,7-bisphosphate ⇌ Dihydroxyacetone phosphate + D-Erythrose 4-phosphate in the cytoplasm. Sedoheptulose 1,7-bisphosphate D-glyceraldehyde-3-phosphate-lyase (EC 4.1.2.13), encoded by J050_RS09790 or J050_RS23375 or J050_RS00370. MetaNetX MNXR2186.
- D-Erythrose 4-phosphate + D-xylulose 5-phosphate(2-) ⇌ D-Fructose 6-phosphate + Glyceraldehyde 3-phosphate in the cytoplasm. Transketolase (EC 2.2.1.1), encoded by J050_RS07255 or WP_002913734.1 or WP_002893604.1 or J050_RS23390 or WP_002895757.1 or WP_002893603.1 or WP_002895753.1 or WP_002916513.1 or J050_RS19790 or J050_RS21425 or J050_RS19785 or J050_RS21420. KEGG R01830; MetaNetX MNXR104869.
- H+ + Thiamine diphosphate + D-xylulose 5-phosphate(2-) ⇌ alpha,beta-Dihydroxyethyl-ThDP + Glyceraldehyde 3-phosphate in the cytoplasm. D-xylulose-5-phosphate:thiamin diphosphate glycolaldehydetransferase, encoded by WP_002891360.1.
- alpha-D-Ribose 5-phosphate + D-xylulose 5-phosphate(2-) ⇌ Glyceraldehyde 3-phosphate + Sedoheptulose 7-phosphate in the cytoplasm. Transketolase (EC 2.2.1.1), encoded by WP_002893603.1 or WP_002895753.1 or WP_002916513.1 or WP_002893604.1 or J050_RS23390 or WP_002895757.1 or J050_RS07255 or WP_002913734.1 or J050_RS21425 or J050_RS19790 or J050_RS19785 or J050_RS21420. MetaNetX MNXR104868.
- ATP + Sedoheptulose 7-phosphate → ADP + H+ + Sedoheptulose 1,7-bisphosphate in the cytoplasm. ATPSedoheptulose 7-phosphate 1-phosphotransferase (EC 2.7.1.11), encoded by J050_RS22030 or J050_RS13255. MetaNetX MNXR4174.
- 2-Deoxy-D-ribose 1-phosphate ⇌ 2-deoxy-D-ribose 5-phosphate(2-) in the cytoplasm. 2-Deoxy-D-Ribose 1-Phosphate 1, 5-Phosphomutase Ec:5.4.2.7, encoded by WP_004151380.1 or J050_RS11915 or J050_RS12920. MetaNetX MNXR4396.
- Gluconolactone + H2O ⇌ D-gluconate + H+ in the cytoplasm. D-Glucono-1,5-lactone lactonohydrolase (EC 3.1.1.17), encoded by WP_002914112.1. MetaNetX MNXR5689.
- FAD + D-gluconate → 2-Dehydro-D-gluconate + FADH2 in the cytoplasm. gluconate 2-dehydrogenase (acceptor) (EC 1.1.99.3), encoded by J050_RS25510 or J050_RS25505 or J050_RS25515. MetaNetX MNXR82947.
- D-gluconate + NADP+ ⇌ 2-Dehydro-D-gluconate + H+ + NADPH in the cytoplasm. D-gluconate:NAPD oxidoreductase (EC 1.1.1.215), encoded by WP_002908287.1 or WP_002908285.1. MetaNetX MNXR6884.
- D-gluconate → 2-Dehydro-3-deoxy-D-gluconate + H2O in the cytoplasm. Gluconate dehydratase (EC 4.2.1.39), encoded by WP_002917960.1. MetaNetX MNXR7637.
- ATP + D-gluconate → 6-Phospho-D-gluconate + ADP + H+ in the cytoplasm. gluconokinase (EC 2.7.1.12), encoded by J050_RS06335 or WP_002920775.1 or WP_002920775.1 or J050_RS06335. Rhea 19436; KEGG R01737; MetaNetX MNXR100390.
- 6-Phospho-D-gluconate → 2-Dehydro-3-deoxy-D-gluconate 6-phosphate + H2O in the cytoplasm. 6-phosphogluconate dehydratase (EC 4.2.1.12), encoded by WP_002911425.1 or J050_RS18475. MetaNetX MNXR1874.
- 2-Dehydro-3-deoxy-D-gluconate 6-phosphate → Glyceraldehyde 3-phosphate + Pyruvate in the cytoplasm. 2-dehydro-3-deoxy-phosphogluconate aldolase (EC 4.1.2.14), no gene assigned.
- 6-Phospho-D-gluconate + NADP+ → CO2 + NADPH + D-ribulose 5-phosphate(2-) in the cytoplasm. Phosphogluconate Dehydrogenase (EC 1.1.1.351, 1.1.1.44), encoded by J050_RS00120. Rhea 10119; KEGG R01528; MetaNetX MNXR100389.
- D-ribulose 5-phosphate(2-) ⇌ D-xylulose 5-phosphate(2-) in the cytoplasm. Ribulose 5-Phosphate 3-Epimerase (EC 5.1.3.1), encoded by J050_RS21795 or J050_RS06120 or WP_002920259.1 or J050_RS16300. KEGG R01529; MetaNetX MNXR104083.
- alpha-D-Ribose 5-phosphate ⇌ D-ribulose 5-phosphate(2-) in the cytoplasm. Ribose-5-Phosphate Isomerase (EC 5.3.1.6), encoded by J050_RS23350 or WP_002916495.1. MetaNetX MNXR104084.
- 6-Phospho-D-gluconate + NAD+ → CO2 + NADH + D-ribulose 5-phosphate(2-) in the cytoplasm. phosphogluconate dehydrogenase, NAD-dependent, encoded by J050_RS00120. MetaNetX MNXR22552.
- beta-D-glucose 6-phosphate + NADP+ ⇌ 6-phospho-D-glucono-1,5-lactone + H+ + NADPH in the cytoplasm. beta-D-Glucose-6-phosphateNADP+ 1-oxoreductase (EC 1.1.1.49), encoded by J050_RS18470 or WP_002911427.1. MetaNetX MNXR2456.
- 6-phospho-D-glucono-1,5-lactone + H2O → 6-Phospho-D-gluconate + H+ in the cytoplasm. 6-Phosphogluconolactonase (EC 3.1.1.31), encoded by WP_002895166.1 or J050_RS22925 or WP_002886900.1. Rhea 12559; KEGG R02035; MetaNetX MNXR102539.
- D-Glucose 6-phosphate + NADP+ → 6-phospho-D-glucono-1,5-lactone + H+ + NADPH in the cytoplasm. glucose 6-phosphate dehydrogenase, encoded by J050_RS18470 or WP_002911427.1.
- D-glucose [periplasm] + H2O [periplasm] + Ubiquinone-8 [cytoplasm] → D-gluconate [periplasm] + H+ [periplasm] + Ubiquinol-8 [cytoplasm]. Glucose dehydrogenase (ubiquinone-8 as acceptor), periplasmatic, no gene assigned.
- Sedoheptulose + ATP ⇌ Sedoheptulose 1-phosphate + ADP + H+ in the cytoplasm. ATP:Sedoheptulose 1-Phosphotransferase (EC 2.7.1.3), encoded by J050_RS25925. KEGG R03819.
- alpha-D-Ribose 1-phosphate ⇌ alpha-D-Ribose 5-phosphate in the cytoplasm. Phosphopentomutase (EC 5.4.2.-, 5.4.2.2, 5.4.2.7), encoded by WP_004151380.1 or J050_RS11915 or J050_RS12920. MetaNetX MNXR103115.
- ATP + alpha-D-Ribose 5-phosphate ⇌ AMP + H+ + 5-Phospho-alpha-D-ribose 1-diphosphate in the cytoplasm. Phosphoribosylpyrophosphate Synthetase (EC 2.7.6.1), encoded by J050_RS24045 or WP_002910407.1 or WP_002915217.1. MetaNetX MNXR103215.
- ATP + D-ribose → ADP + H+ + alpha-D-Ribose 5-phosphate in the cytoplasm. Ribokinase (EC 2.7.1.15), encoded by J050_RS10155 or WP_002886941.1 or WP_004153884.1 or J050_RS09785 or WP_002882537.1 or J050_RS16165 or J050_RS05640. MetaNetX MNXR103431.
- ATP + D-ribulose → ADP + H+ + D-ribulose 5-phosphate(2-) in the cytoplasm. D-Ribulokinase (EC 2.7.1.47), encoded by J050_RS01270 or WP_002888368.1 or WP_002912697.1 or J050_RS00360 or WP_004151131.1 or J050_RS00380.
- ATP + L-Ribulose → ADP + H+ + L-Ribulose 5-phosphate in the cytoplasm. L-ribulokinase (L-ribulose) (EC 2.7.1.16), encoded by WP_002912697.1 or WP_002888368.1 or J050_RS01270. MetaNetX MNXR5448.
- ATP + D-xylulose → ADP + H+ + D-xylulose 5-phosphate(2-) in the cytoplasm. Xylulokinase (EC 2.7.1.17), encoded by J050_RS18150 or J050_RS16285 or J050_RS05410 or J050_RS00335. KEGG R01639; MetaNetX MNXR105255.

Genes: J050_RS25510, J050_RS25505, J050_RS25515, J050_RS05640, WP_002882537.1, J050_RS16165, J050_RS09785, WP_004153884.1, WP_002886941.1, J050_RS10155, J050_RS11905, J050_RS16290, WP_002911425.1, J050_RS18475, J050_RS09790, J050_RS23375, J050_RS00370, WP_002914112.1, J050_RS18470, WP_002911427.1, WP_002917960.1, WP_002908287.1, WP_002908285.1, J050_RS00120, J050_RS06335, WP_002920775.1, J050_RS25925, J050_RS22030, J050_RS13255, WP_002895166.1, J050_RS22925, WP_002886900.1, WP_004151380.1, J050_RS11915, J050_RS12920, J050_RS24045, WP_002910407.1, WP_002915217.1, J050_RS01270, WP_002888368.1, WP_002912697.1, J050_RS00360, WP_004151131.1, J050_RS00380, J050_RS21795, J050_RS06120, WP_002920259.1, J050_RS16300, J050_RS23350, WP_002916495.1, J050_RS12045, J050_RS13345, J050_RS07250, WP_002887897.1, WP_002913732.1, WP_002915043.1, WP_004151180.1, WP_002891360.1, WP_002893603.1, WP_002895753.1, WP_002916513.1, WP_002893604.1, J050_RS23390, WP_002895757.1, J050_RS07255, WP_002913734.1, J050_RS21425, J050_RS19790, J050_RS19785, J050_RS21420, J050_RS18150, J050_RS16285, J050_RS05410, J050_RS00335